One subsystem of GCA_002925905.1 (dienerlab/2026_strain_course), a genome-scale metabolic model of an organism or community that the file does not name: 7 reactions and 4 genes.

1. L-Glutamate 5-semialdehyde:NAD+ oxidoreductase, EC 1.2.1.88
   H2O + NAD + L-Glutamate5-semialdehyde => 2 H+ + NADH + L-Glutamate  (cytosol)
   Genes: PRDB01000001_1_880 or PRDB01000007_1_26 or PRDB01000007_1_68 or PRDB01000011_1_170

2. L-glutamate 5-semialdehyde dehydratase (spontaneous)
   L-Glutamate5-semialdehyde => H2O + H+ + 1-Pyrroline-5-carboxylate  (cytosol)

3. (S)-1-pyrroline-5-carboxylate:NAD+ oxidoreductase, EC 1.2.1.88
   2 H2O + NAD + 1-Pyrroline-5-carboxylate => H+ + NADH + L-Glutamate  (cytosol)
   Genes: PRDB01000001_1_880 or PRDB01000007_1_26 or PRDB01000007_1_68 or PRDB01000011_1_170

4. (S)-1-pyrroline-5-carboxylate:NADP+ oxidoreductase, EC 1.2.1.88
   2 H2O + NADP + 1-Pyrroline-5-carboxylate => H+ + NADPH + L-Glutamate  (cytosol)
   Genes: PRDB01000001_1_880 or PRDB01000007_1_26 or PRDB01000007_1_68 or PRDB01000011_1_170

5. L-1-Pyrroline-3-hydroxy-5-carboxylate:NAD+ oxidoreductase, EC 1.2.1.88
   2 H2O + NAD + 3-Hydroxy-L-1-pyrroline-5-carboxylate <=> H+ + NADH + 4-Hydroxy-L-glutamate  (cytosol)
   Genes: PRDB01000001_1_880 or PRDB01000007_1_26 or PRDB01000007_1_68 or PRDB01000011_1_170

6. L-1-Pyrroline-3-hydroxy-5-carboxylate:NADP+ oxidoreductase, EC 1.2.1.88
   2 H2O + NADP + 3-Hydroxy-L-1-pyrroline-5-carboxylate <=> H+ + NADPH + 4-Hydroxy-L-glutamate  (cytosol)
   Genes: PRDB01000001_1_880 or PRDB01000007_1_26 or PRDB01000007_1_68 or PRDB01000011_1_170

7. L-erythro-4-Hydroxyglutamate:NAD+ oxidoreductase, EC 1.2.1.88
   2 H+ + NADH + 4-Hydroxy-L-glutamate <=> H2O + NAD + L-4-Hydroxyglutamatesemialdehyde  (cytosol)
   Genes: PRDB01000001_1_880 or PRDB01000007_1_26 or PRDB01000007_1_68 or PRDB01000011_1_170

Genes: PRDB01000001_1_880, PRDB01000007_1_26, PRDB01000007_1_68, PRDB01000011_1_170

Subsystem: ethylene biosynthesis II (microbes)